One subsystem of Fischerella-sp-NIES-3754 (paromita98/RECONSTRUCTION-OF-GENOME-SCALE-METABOLIC-MODEL), a genome-scale metabolic model of an organism or community that the file does not name: 7 reactions and 5 genes.

1. pyruvate:NAD+ 2-oxidoreductase (CoA-acetylating), EC 1.8.1.4, 1.6.4.3
   Pyruvate + NAD + CoA -> CO2 + NADH + Acetyl-CoA  (cytosol)
   Genes: NZ_AP017305_1_3280516_3281868 or NZ_AP017305_1_3692508_3691099 or NZ_AP017305_1_4271155_4269857

2. glycine synthase, EC 1.4.4.2
   NAD + Glycine + Tetrahydrofolate -> CO2 + NH3 + NADH + 5-10-Methylenetetrahydrofolate  (cytosol)
   Genes: NZ_AP017305_1_858697_861516 or NZ_AP017305_1_3280516_3281868 or NZ_AP017305_1_3692508_3691099 or NZ_AP017305_1_4271155_4269857 or NZ_AP017305_1_856744_857832

3. Dihydrolipoamide:NAD+ oxidoreductase, EC 1.8.1.4, 1.6.4.3
   NAD + Dihydrolipoamide <-> H+ + NADH + Lipoamide  (cytosol)
   Genes: NZ_AP017305_1_3280516_3281868 or NZ_AP017305_1_3692508_3691099 or NZ_AP017305_1_4271155_4269857

4. 2-oxoadipate dehydrogenase complex, EC 1.8.1.4, 1.6.4.3
   H+ + NAD + CoA + 2-Oxoadipate -> CO2 + NADH + Glutaryl-CoA  (cytosol)
   Genes: NZ_AP017305_1_3280516_3281868 or NZ_AP017305_1_3692508_3691099 or NZ_AP017305_1_4271155_4269857

5. dihydrolipoylprotein:NAD+ oxidoreductase, EC 1.8.1.4, 1.6.4.3
   NAD + Dihydrolipolprotein <-> H+ + NADH + Lipoylprotein  (cytosol)
   Genes: NZ_AP017305_1_3280516_3281868 or NZ_AP017305_1_3692508_3691099 or NZ_AP017305_1_4271155_4269857

6. 2-Oxoglutarate dehydrogenase complex, EC 1.8.1.4, 1.6.4.3
   NAD + 2-Oxoglutarate + CoA -> CO2 + NADH + Succinyl-CoA  (cytosol)
   Genes: NZ_AP017305_1_3280516_3281868 or NZ_AP017305_1_3692508_3691099 or NZ_AP017305_1_4271155_4269857

7. enzyme N6-(dihydrolipoyl)lysine:NAD+ oxidoreductase, EC 1.8.1.4, 1.6.4.3
   NAD + Dihydrolipoamide-E <-> H+ + NADH + Enzyme N6-(lipoyl)lysine  (cytosol)
   Genes: NZ_AP017305_1_3280516_3281868 or NZ_AP017305_1_3692508_3691099 or NZ_AP017305_1_4271155_4269857

Subsystem: 2-oxoglutarate decarboxylation to succinyl-CoA